Peptide metabolism in Bacillus cereus 03BB102
Subsystem of AGORA2 Bacillus cereus 03BB102, a genome-scale metabolic model of Bacillus cereus 03BB102, version 2.01. It holds 19 reactions and 10 genes.

reaction | equation | compartment | EC | gene rule | PMID
alpha-amino acid:NAD+ oxidoreductase (deaminating) | alpha-Amino acid + H2O + NAD+ <-> 2-Oxocarboxylate + NADH + Ammonium | cytosol | - | AS54_RS22040 or WP_001162675.1 | -
Hydrolysis of L-alanyl-L-aspartate | L-alanyl-L-aspartate + H2O <-> L-alanine + L-aspartate | cytosol | 3.4.11.23 | (AS54_RS28080 or AS54_RS09120 or WP_000628422.1 or AS54_RS01940) or AS54_RS25895 or (AS54_RS20565 or AS54_RS22215) or AS54_RS13790 | -
Hydrolysis of L-alanyl-L-glutamine | L-alanyl-L-glutamine + H2O <-> L-alanine + L-glutamine | cytosol | 3.4.11.23 | (AS54_RS01940 or WP_000628422.1 or AS54_RS09120 or AS54_RS28080) or AS54_RS25895 or (AS54_RS20565 or AS54_RS22215) or AS54_RS13790 | -
Hydrolysis of L-alanyl-L-glutamate | L-alanyl-L-glutamate + H2O <-> L-alanine + L-glutamate | cytosol | 3.4.11.23 | (WP_000628422.1 or AS54_RS01940 or AS54_RS09120 or AS54_RS28080) or AS54_RS25895 or (AS54_RS22215 or AS54_RS20565) or AS54_RS13790 | -
Hydrolysis of L-alanylglycine | L-alanylglycine + H2O <-> L-alanine + Glycine | cytosol | 3.4.11.23 | (AS54_RS28080 or AS54_RS09120 or WP_000628422.1 or AS54_RS01940) or AS54_RS25895 or (AS54_RS22215 or AS54_RS20565) or AS54_RS13790 | -
Hydrolysis of L-alanyl-L-histidine | L-alanyl-L-histidine + H2O <-> L-alanine + L-histidine | cytosol | 3.4.11.23 | (AS54_RS28080 or AS54_RS01940 or WP_000628422.1 or AS54_RS09120) or AS54_RS25895 or (AS54_RS22215 or AS54_RS20565) or AS54_RS13790 | -
Hydrolysis of L-alanyl-L-leucine | L-alanyl-L-leucine + H2O <-> L-alanine + L-leucine | cytosol | 3.4.11.23 | (AS54_RS09120 or WP_000628422.1 or AS54_RS01940 or AS54_RS28080) or AS54_RS25895 or (AS54_RS20565 or AS54_RS22215) or AS54_RS13790 | -
Hydrolysis of L-alanyl-L-threonine | L-alanyl-L-threonine + H2O <-> L-alanine + L-threonine | cytosol | 3.4.11.23 | (AS54_RS28080 or AS54_RS01940 or WP_000628422.1 or AS54_RS09120) or AS54_RS25895 or (AS54_RS22215 or AS54_RS20565) or AS54_RS13790 | -
Hydrolysis of L-methionyl-L-alanine | H2O + L-methionyl-L-alanine <-> L-alanine + L-methionine | cytosol | 3.4.11.23 | (AS54_RS01940 or WP_000628422.1 or AS54_RS09120 or AS54_RS28080) or AS54_RS25895 or (AS54_RS20565 or AS54_RS22215) or AS54_RS13790 | -
Hydrolysis of Glycyl-L-methionine | Glycyl-L-methionine + H2O <-> Glycine + L-methionine | cytosol | 3.4.11.23 | (AS54_RS28080 or AS54_RS09120 or AS54_RS01940 or WP_000628422.1) or AS54_RS25895 or (AS54_RS20565 or AS54_RS22215) or AS54_RS13790 | -
Hydrolysis of Glycyl-L-asparagine | Glycyl-L-asparagine + H2O <-> L-asparagine + Glycine | cytosol | 3.4.11.23 | (AS54_RS09120 or WP_000628422.1 or AS54_RS01940 or AS54_RS28080) or AS54_RS25895 or (AS54_RS22215 or AS54_RS20565) or AS54_RS13790 | -
Hydrolysis of Glycyl-L-aspartate | Glycyl-L-aspartate + H2O <-> L-aspartate + Glycine | cytosol | 3.4.11.23 | (AS54_RS28080 or AS54_RS09120 or AS54_RS01940 or WP_000628422.1) or AS54_RS25895 or (AS54_RS20565 or AS54_RS22215) or AS54_RS13790 | -
Hydrolysis of Glycyl-L-glutamine | Glycyl-L-glutamine + H2O <-> L-glutamine + Glycine | cytosol | 3.4.11.23 | (AS54_RS28080 or AS54_RS09120 or AS54_RS01940 or WP_000628422.1) or AS54_RS25895 or (AS54_RS20565 or AS54_RS22215) or AS54_RS13790 | -
Hydrolysis of Glycyl-L-glutamate | Glycyl-L-glutamate + H2O <-> L-glutamate + Glycine | cytosol | 3.4.11.23 | (AS54_RS09120 or AS54_RS01940 or WP_000628422.1 or AS54_RS28080) or AS54_RS25895 or (AS54_RS22215 or AS54_RS20565) or AS54_RS13790 | -
Hydrolysis of Glycylleucine | Glycylleucine + H2O <-> Glycine + L-leucine | cytosol | 3.4.11.2 | (AS54_RS09120 or AS54_RS01940 or WP_000628422.1 or AS54_RS28080) or AS54_RS25895 or (AS54_RS22215 or AS54_RS20565) or AS54_RS13790 | -
Hydrolysis of Glycylphenylalanine | Glycylphenylalanine + H2O <-> Glycine + L-phenylalanine | cytosol | 3.4.11.2 | (AS54_RS28080 or AS54_RS09120 or AS54_RS01940 or WP_000628422.1) or AS54_RS25895 or (AS54_RS22215 or AS54_RS20565) or AS54_RS13790 | -
Hydrolysis of Prolylglycine | Glycylproline + H2O <-> Glycine + L-proline | cytosol | 3.4.13.18 | (AS54_RS28080 or WP_000628422.1 or AS54_RS01940 or AS54_RS09120) or AS54_RS25895 or (AS54_RS20565 or AS54_RS22215) or AS54_RS13790 | -
Hydrolysis of Glycyl-L-tyrosine | Glycyl-L-tyrosine + H2O <-> Glycine + L-tyrosine | cytosol | 3.4.11.23 | (AS54_RS28080 or AS54_RS01940 or WP_000628422.1 or AS54_RS09120) or AS54_RS25895 or (AS54_RS22215 or AS54_RS20565) or AS54_RS13790 | -
Gly-Cys aminopeptidase | Gly-Cys + H2O -> L-cysteine + Glycine | cytosol | - | (AS54_RS28080 or AS54_RS09120 or WP_000628422.1 or AS54_RS01940) or AS54_RS25895 or (AS54_RS22215 or AS54_RS20565) or AS54_RS13790 | -

Genes: AS54_RS22040, WP_001162675.1, AS54_RS28080, AS54_RS09120, WP_000628422.1, AS54_RS01940, AS54_RS25895, AS54_RS20565, AS54_RS22215, AS54_RS13790